Microbial metabolism in diverse environments - Alloalcanivorax xenomutans (part 2 of 2)
KEGG pathway axe01120
Organism: Alloalcanivorax xenomutans (Prokaryotes > Bacteria > other Gammaproteobacteria > Alloalcanivorax)
The steps and any description are KEGG's general ones. This genome's genes are matched to them by orthology.

Further reactions:
5-Aminolevulinate <=> Porphobilinogen. 2 5-Aminolevulinate <=> Porphobilinogen + 2 H2O (R00036, EC 4.2.1.24). Catalysed by porphobilinogen synthase: P40_19605.
Porphobilinogen <=> Hydroxymethylbilane. 4 Porphobilinogen + H2O <=> Hydroxymethylbilane + 4 Ammonia (R00084, EC 2.5.1.61). Catalysed by hydroxymethylbilane synthase: P40_19455.
Hydroxymethylbilane <=> Uroporphyrinogen III. Hydroxymethylbilane <=> Uroporphyrinogen III + H2O (R03165, EC 4.2.1.75). Catalysed by uroporphyrinogen-III synthase: P40_19450.
Uroporphyrinogen III <=> Precorrin 2. 2 S-Adenosyl-L-methionine + Uroporphyrinogen III <=> 2 S-Adenosyl-L-homocysteine + Precorrin 2 (R03194, EC 2.1.1.107). Catalysed by uroporphyrin-III C-methyltransferase / precorrin-2 dehydrogenase / sirohydrochlorin ferrochelatase: P40_09500; uroporphyrin-III C-methyltransferase: P40_19445.
Precorrin 2 <=> Sirohydrochlorin. Precorrin 2 + NAD+ <=> Sirohydrochlorin + NADH + H+ (R03947, EC 1.3.1.76). Catalysed by uroporphyrin-III C-methyltransferase / precorrin-2 dehydrogenase / sirohydrochlorin ferrochelatase: P40_09500.
Isocitrate <=> Glyoxylate. Isocitrate <=> Succinate + Glyoxylate (R00479, EC 4.1.3.1). Catalysed by isocitrate/methylisocitrate lyase: P40_15870.
Isocitrate <=> 2-Oxoglutarate. Isocitrate + NAD+ <=> 2-Oxoglutarate + CO2 + NADH + H+ (R00709, EC 1.1.1.41). Catalysed by isocitrate dehydrogenase (NAD+): P40_03350.
3-Phospho-D-glycerate <=> 3-Phosphonooxypyruvate. 3-Phospho-D-glycerate + NAD+ <=> 3-Phosphonooxypyruvate + NADH + H+ (R01513, EC 1.1.1.95). Catalysed by D-3-phosphoglycerate dehydrogenase / 2-oxoglutarate reductase: P40_00125.
D-Fructose 6-phosphate <=> D-Fructose 1,6-bisphosphate. Diphosphate + D-Fructose 6-phosphate <=> Orthophosphate + D-Fructose 1,6-bisphosphate (R00764, EC 2.7.1.90). Catalysed by ATP-dependent phosphofructokinase / diphosphate-dependent phosphofructokinase: P40_04990.
D-Ribose 5-phosphate <=> 5-Phospho-alpha-D-ribose 1-diphosphate. ATP + D-Ribose 5-phosphate <=> AMP + 5-Phospho-alpha-D-ribose 1-diphosphate (R01049, EC 2.7.6.1). Catalysed by ribose-phosphate pyrophosphokinase: P40_17080.
Glutaconyl-1-CoA <=> Crotonoyl-CoA. Glutaconyl-1-CoA <=> Crotonoyl-CoA + CO2 (R03028, EC 1.3.8.6, 7.2.4.5). Catalysed by carboxybiotin decarboxylase: P40_07280.
D-Lysine <=> 6-Amino-2-oxohexanoate. D-Lysine + 2-Oxo acid <=> 6-Amino-2-oxohexanoate + D-Amino acid (R02851, EC 2.6.1.21). Catalysed by D-alanine transaminase: P40_05080.
L-Serine <=> O-Acetyl-L-serine. L-Serine + Acetyl-CoA <=> O-Acetyl-L-serine + CoA (R00586, EC 2.3.1.30). Catalysed by serine O-acetyltransferase: P40_17190.
L-Serine <=> 5,10-Methylenetetrahydromethanopterin. L-Serine + 5,6,7,8-Tetrahydromethanopterin <=> 5,10-Methylenetetrahydromethanopterin + Glycine + H2O (R09099, EC 2.1.2.1). Catalysed by glycine hydroxymethyltransferase: glyA.
2-Phospho-D-glycerate <=> 3-Phospho-D-glycerate (R01518, EC 5.4.2.11). Catalysed by 2,3-bisphosphoglycerate-dependent phosphoglycerate mutase: gpmA (P40_13930).
alpha-D-Glucose 6-phosphate <=> beta-D-Fructose 6-phosphate (R02740, EC 5.3.1.9). Catalysed by glucose-6-phosphate isomerase: P40_08155.
4-Hydroxybenzoate <=> Phenol. 4-Hydroxybenzoate <=> Phenol + CO2 (R01238, EC 4.1.1.61). Catalysed by flavin prenyltransferase: P40_05010.
Phenol <=> Catechol. Phenol + Oxygen + NADPH + H+ <=> Catechol + NADP+ + H2O (R00815, EC 1.14.13.7). Catalysed by phenol 2-monooxygenase (NADPH): P40_15405.
Benzoyl-CoA <=> 2,3-Epoxy-2,3-dihydrobenzoyl-CoA. Benzoyl-CoA + NADPH + H+ + Oxygen <=> 2,3-Epoxy-2,3-dihydrobenzoyl-CoA + NADP+ + H2O (R09555, EC 1.14.13.208). Catalysed by benzoyl-CoA 2,3-epoxidase subunit A: P40_10385; benzoyl-CoA 2,3-epoxidase subunit B: P40_10390.
4-Hydroxybenzoate <=> 4-Hydroxybenzoyl-CoA. 4-Hydroxybenzoyl-CoA + H2O <=> 4-Hydroxybenzoate + CoA (R01301, EC 3.1.2.23). Catalysed by 4-hydroxybenzoyl-CoA thioesterase: P40_01500, P40_15100.
Methylamine <=> Formaldehyde. Methylamine + H2O + 2 Amicyanin <=> Formaldehyde + Ammonia + 2 Reduced amicyanin + 2 H+ (R00606, EC 1.4.9.1). Catalysed by methylamine dehydrogenase light chain: P40_02480; methylamine dehydrogenase heavy chain: P40_02495.
S-(Hydroxymethyl)glutathione <=> S-Formylglutathione. S-(Hydroxymethyl)glutathione + NAD+ <=> S-Formylglutathione + NADH + H+ (R06983, EC 1.1.1.284). Catalysed by S-(hydroxymethyl)glutathione dehydrogenase / alcohol dehydrogenase: P40_01235.
S-Formylglutathione <=> Formate. S-Formylglutathione + H2O <=> Formate + Glutathione (R00527, EC 3.1.2.12). Catalysed by S-formylglutathione hydrolase: P40_01230.
3-Cresol <=> 2,3-Dihydroxytoluene. 3-Cresol + Oxygen + NADPH + H+ <=> 2,3-Dihydroxytoluene + NADP+ + H2O (R03566, EC 1.14.13.7). Catalysed by phenol 2-monooxygenase (NADPH): P40_15405.
L-Aspartate 4-semialdehyde <=> (2S,4S)-4-Hydroxy-2,3,4,5-tetrahydrodipicolinate. L-Aspartate 4-semialdehyde + Pyruvate <=> (2S,4S)-4-Hydroxy-2,3,4,5-tetrahydrodipicolinate + H2O (R10147, EC 4.3.3.7). Catalysed by 4-hydroxy-tetrahydrodipicolinate synthase: P40_03215, P40_15020.
Ectoine <=> 5-Hydroxyectoine. Ectoine + 2-Oxoglutarate + Oxygen <=> 5-Hydroxyectoine + Succinate + CO2 (R08050, EC 1.14.11.55). Catalysed by ectoine hydroxylase: P40_20965.
(2S,3S)-2-Acetamido-3-hydroxy-4-aminobutyrate <=> 4-Amino-L-allothreonine. (2S,3S)-2-Acetamido-3-hydroxy-4-aminobutyrate + H2O <=> 4-Amino-L-allothreonine + Acetate (R13639, EC 3.5.1.125). Catalysed by N2-acetyl-L-2,4-diaminobutanoate deacetylase: P40_00825.
Pimeloyl-CoA <=> 6-Carboxyhex-2-enoyl-CoA. Pimeloyl-CoA + NAD+ <=> 6-Carboxyhex-2-enoyl-CoA + NADH + H+ (R05311, EC 1.3.1.62). Catalysed by pimeloyl-CoA dehydrogenase small subunit: P40_07835.
3-Hydroxypimeloyl-CoA <=> 3-Oxopimeloyl-CoA. 3-Hydroxypimeloyl-CoA + NAD+ <=> 3-Oxopimeloyl-CoA + NADH + H+ (R05305, EC 1.1.1.35). Catalysed by 3-hydroxyacyl-CoA dehydrogenase / enoyl-CoA hydratase / 3-hydroxybutyryl-CoA epimerase: P40_13525; 3-hydroxyacyl-CoA dehydrogenase / enoyl-CoA hydratase / 3-hydroxybutyryl-CoA epimerase / enoyl-CoA isomerase: fadB; 3-hydroxyacyl-CoA dehydrogenase: P40_07825.
3-Oxopimeloyl-CoA <=> Glutaryl-CoA. 3-Oxopimeloyl-CoA + CoA <=> Glutaryl-CoA + Acetyl-CoA (R05586, EC 2.3.1.16). Catalysed by acetyl-CoA acyltransferase: P40_00615, P40_06460, fadA.
5-Hydroxyisourate <=> 5-Hydroxy-2-oxo-4-ureido-2,5-dihydro-1H-imidazole-5-carboxylate. 5-Hydroxyisourate + H2O <=> 5-Hydroxy-2-oxo-4-ureido-2,5-dihydro-1H-imidazole-5-carboxylate (R06601, EC 3.5.2.17). Catalysed by 5-hydroxyisourate hydrolase: P40_19040.
(S)-Allantoin <=> Allantoate. (S)-Allantoin + H2O <=> Allantoate (R02425, EC 3.5.2.5). Catalysed by allantoinase: P40_19035.
Allantoate <=> (S)-Ureidoglycolate + Urea. Allantoate + H2O <=> (S)-Ureidoglycolate + Urea (R02422, EC 3.5.3.4). Catalysed by allantoicase: P40_19050.
Ammonia <=> L-Glutamine. ATP + L-Glutamate + Ammonia <=> ADP + Orthophosphate + L-Glutamine (R00253, EC 6.3.1.2). Catalysed by glutamine synthetase: glnA (P40_02875).
Acrylic acid <=> Acrylamide. Acrylic acid + Ammonia <=> Acrylamide + H2O (R05551, EC 3.5.1.4). Catalysed by amidase: P40_00260, P40_01895, P40_10460, P40_18930, P40_19720.
3'-Phosphoadenylyl sulfate <=> Adenylyl sulfate. 3'-Phosphoadenylyl sulfate + H2O <=> Adenylyl sulfate + Orthophosphate (R00508, EC 3.1.3.7). Catalysed by 3'(2'), 5'-bisphosphate nucleotidase: P40_02550.
O-Succinyl-L-homoserine + Hydrogen sulfide <=> L-Homocysteine + Succinate (R01288, EC 2.5.1.-). Catalysed by O-succinylhomoserine sulfhydrylase: P40_12745.
Hydrogen sulfide <=> Polysulfide. n Hydrogen sulfide + n Quinone <=> Polysulfide + n Hydroquinone (R10152, EC 1.8.5.4). Catalysed by sulfide:quinone oxidoreductase: P40_05165.
3-Oxoadipate <=> 3-Oxoadipyl-CoA. Succinyl-CoA + 3-Oxoadipate <=> Succinate + 3-Oxoadipyl-CoA (R02990, EC 2.8.3.6). Catalysed by 3-oxoadipate CoA-transferase, alpha subunit: P40_00225; 3-oxoadipate CoA-transferase, beta subunit: P40_00230.
Thiosulfate <=> Sulfite. Thiosulfate + Cyanide ion <=> Sulfite + Thiocyanate (R01931, EC 2.8.1.1). Catalysed by thiosulfate/3-mercaptopyruvate sulfurtransferase: P40_03580; thiosulfate sulfurtransferase: P40_05290.
D-Glucose 1-phosphate <=> UDP-glucose. UTP + D-Glucose 1-phosphate <=> Diphosphate + UDP-glucose (R00289, EC 2.7.7.9). Catalysed by UTP--glucose-1-phosphate uridylyltransferase: P40_08145.
UDP-glucose <=> UDP-glucuronate. UDP-glucose + H2O + 2 NAD+ <=> UDP-glucuronate + 2 NADH + 2 H+ (R00286, EC 1.1.1.22). Catalysed by UDPglucose 6-dehydrogenase: P40_08135, P40_08150.
O-Phospho-L-serine <=> L-Serine. O-Phospho-L-serine + H2O <=> L-Serine + Orthophosphate (R00582, EC 3.1.3.3). Catalysed by phosphoserine phosphatase: P40_02700; phosphoserine / homoserine phosphotransferase: thrH (P40_10775).
Ethanol <=> Acetaldehyde. Ethanol + NADP+ <=> Acetaldehyde + NADPH + H+ (R00746, EC 1.1.1.2). Catalysed by alcohol dehydrogenase (NADP+): P40_01805.
Ethanol <=> Acetaldehyde. Ethanol + NAD+ <=> Acetaldehyde + NADH + H+ (R00754, EC 1.1.1.1). Catalysed by S-(hydroxymethyl)glutathione dehydrogenase / alcohol dehydrogenase: P40_01235; alcohol dehydrogenase, propanol-preferring: P40_07750, P40_12040.
D-Fructose 1-phosphate <=> Glycerone phosphate. D-Fructose 1-phosphate <=> Glycerone phosphate + D-Glyceraldehyde (R02568, EC 4.1.2.13). Catalysed by fructose-bisphosphate aldolase, class II: P40_01290.
D-Glucono-1,5-lactone <=> D-Gluconic acid. D-Glucono-1,5-lactone + H2O <=> D-Gluconic acid (R01519, EC 3.1.1.17). Catalysed by gluconolactonase: P40_07665, P40_15360.
D-Glucose 1-phosphate <=> alpha-D-Glucose 6-phosphate (R00959, EC 5.4.2.2). Catalysed by phosphomannomutase / phosphoglucomutase: P40_08160, P40_08320.
Benzoyl phosphate <=> Benzoate. Benzoyl phosphate + H2O <=> Benzoate + Orthophosphate (R01421, EC 3.6.1.7). Catalysed by acylphosphatase: P40_08945.
Cholesterol <=> Cholest-4-en-3-one. Cholesterol + Oxygen <=> Cholest-4-en-3-one + Hydrogen peroxide (R01459, EC 1.1.3.6). Catalysed by cholesterol oxidase: P40_11770.
Pyridoxamine <=> Pyridoxal. Pyridoxamine + H2O + Oxygen <=> Pyridoxal + Ammonia + Hydrogen peroxide (R01710, EC 1.4.3.5). Catalysed by pyridoxamine 5'-phosphate oxidase: P40_03420.
Pyridoxine <=> Pyridoxal. Pyridoxine + Oxygen <=> Pyridoxal + Hydrogen peroxide (R01711, EC 1.4.3.5). Catalysed by pyridoxamine 5'-phosphate oxidase: P40_03420.
L-Homoserine <=> O-Phospho-L-homoserine. ATP + L-Homoserine <=> ADP + O-Phospho-L-homoserine (R01771, EC 2.7.1.39). Catalysed by phosphoserine / homoserine phosphotransferase: thrH; homoserine kinase type II: P40_21095.
O-Phospho-L-homoserine <=> L-Threonine. O-Phospho-L-homoserine + H2O <=> L-Threonine + Orthophosphate (R01466, EC 4.2.3.1). Catalysed by threonine synthase: P40_06615.
L-Homoserine <=> L-Aspartate 4-semialdehyde. L-Homoserine + NAD+ <=> L-Aspartate 4-semialdehyde + NADH + H+ (R01773, EC 1.1.1.3). Catalysed by homoserine dehydrogenase: P40_06610.
L-Homoserine <=> L-Aspartate 4-semialdehyde. L-Homoserine + NADP+ <=> L-Aspartate 4-semialdehyde + NADPH + H+ (R01775, EC 1.1.1.3). Catalysed by homoserine dehydrogenase: P40_06610.
L-Homoserine <=> O-Succinyl-L-homoserine. Succinyl-CoA + L-Homoserine <=> CoA + O-Succinyl-L-homoserine (R01777, EC 2.3.1.46). Catalysed by homoserine O-acetyltransferase/O-succinyltransferase: metX (P40_01110).
Androsta-1,4-diene-3,17-dione <=> 9alpha-Hydroxyandrosta-1,4-diene-3,17-dione. Androsta-1,4-diene-3,17-dione + 2 Reduced ferredoxin + 2 H+ + Oxygen <=> 9alpha-Hydroxyandrosta-1,4-diene-3,17-dione + 2 Oxidized ferredoxin + H2O (R09860, EC 1.14.15.30). Catalysed by 3-ketosteroid 9alpha-monooxygenase subunit A: P40_21405.
(4R,7R)-4-Isopropenyl-7-methyl-2-oxo-oxepanone <=> (3R)-6-Hydroxy-3-isopropenyl-heptanoate. (4R,7R)-4-Isopropenyl-7-methyl-2-oxo-oxepanone + H2O <=> (3R)-6-Hydroxy-3-isopropenyl-heptanoate (R06390, EC 3.1.1.83). Catalysed by epsilon-lactone hydrolase: P40_04315, P40_04330, P40_09905.
epsilon-Caprolactone <=> 6-Hydroxyhexanoic acid. epsilon-Caprolactone + H2O <=> 6-Hydroxyhexanoic acid (R03751, EC 3.1.1.17, 3.1.1.83). Catalysed by gluconolactonase: P40_07665, P40_15360; epsilon-lactone hydrolase: P40_04315, P40_04330, P40_09905.
6-Hydroxyhexanoic acid <=> Adipate semialdehyde. 6-Hydroxyhexanoic acid + NADP+ <=> Adipate semialdehyde + NADPH + H+ (R05231, EC 1.1.1.2). Catalysed by alcohol dehydrogenase (NADP+): P40_01805.
N-Succinyl-LL-2,6-diaminoheptanedioate <=> LL-2,6-Diaminoheptanedioate. N-Succinyl-LL-2,6-diaminoheptanedioate + H2O <=> Succinate + LL-2,6-Diaminoheptanedioate (R02734, EC 3.5.1.18). Catalysed by succinyl-diaminopimelate desuccinylase: P40_09125.
LL-2,6-Diaminoheptanedioate <=> meso-2,6-Diaminoheptanedioate (R02735, EC 5.1.1.7). Catalysed by diaminopimelate epimerase: P40_19565.
meso-2,6-Diaminoheptanedioate <=> L-Lysine. meso-2,6-Diaminoheptanedioate <=> L-Lysine + CO2 (R00451, EC 4.1.1.20). Catalysed by diaminopimelate decarboxylase: P40_19540.
4-Hydroxy-3-methoxy-benzaldehyde <=> Vanillate. 4-Hydroxy-3-methoxy-benzaldehyde + NAD+ + H2O <=> Vanillate + NADH + H+ (R05699, EC 1.2.1.67). Catalysed by vanillin dehydrogenase: P40_18880.
L-Fuculose 1-phosphate <=> (S)-Lactaldehyde + Glycerone phosphate. L-Fuculose 1-phosphate <=> Glycerone phosphate + (S)-Lactaldehyde (R02262, EC 4.1.2.17). Catalysed by L-fuculose-phosphate aldolase: P40_14100.
Geranoyl-CoA <=> 3-(4-Methylpent-3-en-1-yl)pent-2-enedioyl-CoA. ATP + Geranoyl-CoA + HCO3- <=> ADP + Orthophosphate + 3-(4-Methylpent-3-en-1-yl)pent-2-enedioyl-CoA (R03494, EC 6.4.1.5). Catalysed by geranyl-CoA carboxylase alpha subunit: P40_02270, P40_08540; geranyl-CoA carboxylase beta subunit: P40_02265, P40_08555.
3-(4-Methylpent-3-en-1-yl)pent-2-enedioyl-CoA <=> 3-Hydroxy-3-(4-methylpent-3-en-1-yl)glutaryl-CoA. 3-Hydroxy-3-(4-methylpent-3-en-1-yl)glutaryl-CoA <=> 3-(4-Methylpent-3-en-1-yl)pent-2-enedioyl-CoA + H2O (R03493, EC 4.2.1.57). Catalysed by isohexenylglutaconyl-CoA hydratase: P40_08545.
3-Hydroxy-3-(4-methylpent-3-en-1-yl)glutaryl-CoA <=> 7-Methyl-3-oxo-6-octenoyl-CoA. 3-Hydroxy-3-(4-methylpent-3-en-1-yl)glutaryl-CoA <=> 7-Methyl-3-oxo-6-octenoyl-CoA + Acetate (R08090, EC 4.1.3.4). Catalysed by hydroxymethylglutaryl-CoA lyase: P40_00470.
7-Methyl-3-oxo-6-octenoyl-CoA <=> 5-Methylhex-4-enoyl-CoA + Acetyl-CoA. 7-Methyl-3-oxo-6-octenoyl-CoA + CoA <=> 5-Methylhex-4-enoyl-CoA + Acetyl-CoA (R08091, EC 2.3.1.16). Catalysed by acetyl-CoA acyltransferase: P40_00615, P40_06460, fadA.
(2E)-5-Methylhexa-2,4-dienoyl-CoA <=> 3-Hydroxy-5-methylhex-4-enoyl-CoA. (2E)-5-Methylhexa-2,4-dienoyl-CoA + H2O <=> 3-Hydroxy-5-methylhex-4-enoyl-CoA (R08093, EC 4.2.1.17). Catalysed by 3-hydroxyacyl-CoA dehydrogenase / enoyl-CoA hydratase / 3-hydroxybutyryl-CoA epimerase: P40_13525; 3-hydroxyacyl-CoA dehydrogenase / enoyl-CoA hydratase / 3-hydroxybutyryl-CoA epimerase / enoyl-CoA isomerase: fadB.
3-Hydroxy-5-methylhex-4-enoyl-CoA <=> 5-Methyl-3-oxo-4-hexenoyl-CoA. 3-Hydroxy-5-methylhex-4-enoyl-CoA + NAD+ <=> 5-Methyl-3-oxo-4-hexenoyl-CoA + NADH + H+ (R08094, EC 1.1.1.35). Catalysed by 3-hydroxyacyl-CoA dehydrogenase / enoyl-CoA hydratase / 3-hydroxybutyryl-CoA epimerase: P40_13525; 3-hydroxyacyl-CoA dehydrogenase / enoyl-CoA hydratase / 3-hydroxybutyryl-CoA epimerase / enoyl-CoA isomerase: fadB.
5-Methyl-3-oxo-4-hexenoyl-CoA <=> 3-Methylcrotonyl-CoA. 5-Methyl-3-oxo-4-hexenoyl-CoA + CoA <=> 3-Methylcrotonyl-CoA + Acetyl-CoA (R08095, EC 2.3.1.16). Catalysed by acetyl-CoA acyltransferase: P40_00615, P40_06460, fadA.
Chloranil <=> Tetrachlorohydroquinone. Tetrachlorohydroquinone + NAD+ <=> Chloranil + NADH + H+ (R11585, EC 1.1.1.404). Catalysed by tetrachlorobenzoquinone reductase: P40_21510.
O-Phospho-L-serine <=> 3-Phosphonooxypyruvate. O-Phospho-L-serine + 2-Oxoglutarate <=> 3-Phosphonooxypyruvate + L-Glutamate (R04173, EC 2.6.1.52). Catalysed by phosphoserine aminotransferase: P40_13830.
2,3,4,5-Tetrahydrodipicolinate <=> (2S,4S)-4-Hydroxy-2,3,4,5-tetrahydrodipicolinate. 2,3,4,5-Tetrahydrodipicolinate + NAD+ + H2O <=> (2S,4S)-4-Hydroxy-2,3,4,5-tetrahydrodipicolinate + NADH + H+ (R04198, EC 1.17.1.8). Catalysed by 4-hydroxy-tetrahydrodipicolinate reductase: P40_18740.
2,3,4,5-Tetrahydrodipicolinate <=> (2S,4S)-4-Hydroxy-2,3,4,5-tetrahydrodipicolinate. 2,3,4,5-Tetrahydrodipicolinate + NADP+ + H2O <=> (2S,4S)-4-Hydroxy-2,3,4,5-tetrahydrodipicolinate + NADPH + H+ (R04199, EC 1.17.1.8). Catalysed by 4-hydroxy-tetrahydrodipicolinate reductase: P40_18740.
Protoanemonin <=> cis-Acetylacrylate. Protoanemonin + H2O <=> cis-Acetylacrylate (R05510, EC 3.1.1.45). Catalysed by carboxymethylenebutenolidase: P40_01920, P40_15660.
2,3,4,5-Tetrahydrodipicolinate <=> N-Succinyl-2-L-amino-6-oxoheptanedioate. Succinyl-CoA + 2,3,4,5-Tetrahydrodipicolinate + H2O <=> CoA + N-Succinyl-2-L-amino-6-oxoheptanedioate (R04365, EC 2.3.1.117). Catalysed by 2,3,4,5-tetrahydropyridine-2,6-dicarboxylate N-succinyltransferase: P40_09130.
N-Succinyl-LL-2,6-diaminoheptanedioate <=> N-Succinyl-2-L-amino-6-oxoheptanedioate. N-Succinyl-LL-2,6-diaminoheptanedioate + 2-Oxoglutarate <=> N-Succinyl-2-L-amino-6-oxoheptanedioate + L-Glutamate (R04475, EC 2.6.1.17). Catalysed by acetylornithine/N-succinyldiaminopimelate aminotransferase: P40_15300.
cis-4-Carboxymethylenebut-2-en-4-olide <=> 2-Maleylacetate. cis-4-Carboxymethylenebut-2-en-4-olide + H2O <=> 2-Maleylacetate (R03893, EC 3.1.1.45). Catalysed by carboxymethylenebutenolidase: P40_01920, P40_15660.
Ethanol <=> Acetaldehyde. Ethanol + 2 Ferricytochrome c <=> 2 Ferrocytochrome c + Acetaldehyde + 2 H+ (R05198, EC 1.1.2.8). Catalysed by alcohol dehydrogenase (cytochrome c): P40_07725.
1,2-Dichloroethane <=> 2-Chloroethanol. 1,2-Dichloroethane + H2O <=> 2-Chloroethanol + Hydrochloric acid (R05284, EC 3.8.1.5). Catalysed by haloalkane dehalogenase: P40_01785, P40_10855.
2-Chloroethanol <=> Chloroacetaldehyde. 2-Chloroethanol + 2 Ferricytochrome c <=> Chloroacetaldehyde + 2 Ferrocytochrome c + 2 H+ (R05285, EC 1.1.2.8). Catalysed by alcohol dehydrogenase (cytochrome c): P40_07725.
Chloroacetaldehyde <=> Chloroacetic acid. Chloroacetaldehyde + NAD+ + H2O <=> Chloroacetic acid + NADH + H+ (R05286, EC 1.2.1.3). Catalysed by aldehyde dehydrogenase (NAD+): P40_07680.
trans-1,3-Dichloropropene <=> trans-3-Chloro-2-propene-1-ol. trans-1,3-Dichloropropene + H2O <=> trans-3-Chloro-2-propene-1-ol + Hydrochloric acid (R05367, EC 3.8.1.5). Catalysed by haloalkane dehalogenase: P40_01785, P40_10855.
trans-3-Chloro-2-propene-1-ol <=> trans-3-Chloroallyl aldehyde. trans-3-Chloro-2-propene-1-ol + NAD+ <=> trans-3-Chloroallyl aldehyde + NADH + H+ (R05233, EC 1.1.1.1). Catalysed by S-(hydroxymethyl)glutathione dehydrogenase / alcohol dehydrogenase: P40_01235; alcohol dehydrogenase, propanol-preferring: P40_07750, P40_12040.
trans-3-Chloroallyl aldehyde <=> trans-3-Chloroacrylic acid. trans-3-Chloroallyl aldehyde + H2O <=> trans-3-Chloroacrylic acid + 2 H+ (R05237, EC 1.2.1.3). Catalysed by aldehyde dehydrogenase (NAD+): P40_07680.
cis-1,3-Dichloropropene <=> cis-3-Chloro-2-propene-1-ol. cis-1,3-Dichloropropene + H2O <=> cis-3-Chloro-2-propene-1-ol + Hydrochloric acid (R05368, EC 3.8.1.5). Catalysed by haloalkane dehalogenase: P40_01785, P40_10855.
cis-3-Chloro-2-propene-1-ol <=> cis-3-Chloroallyl aldehyde. cis-3-Chloro-2-propene-1-ol + NAD+ <=> cis-3-Chloroallyl aldehyde + NADH + H+ (R05234, EC 1.1.1.1). Catalysed by S-(hydroxymethyl)glutathione dehydrogenase / alcohol dehydrogenase: P40_01235; alcohol dehydrogenase, propanol-preferring: P40_07750, P40_12040.
cis-3-Chloroallyl aldehyde <=> cis-3-Chloroacrylic acid. cis-3-Chloroallyl aldehyde + H2O <=> cis-3-Chloroacrylic acid + 2 H+ (R05238, EC 1.2.1.3). Catalysed by aldehyde dehydrogenase (NAD+): P40_07680.
1,3,4,6-Tetrachloro-1,4-cyclohexadiene <=> 2,4,5-Trichloro-2,5-cyclohexadiene-1-ol. 1,3,4,6-Tetrachloro-1,4-cyclohexadiene + H2O <=> 2,4,5-Trichloro-2,5-cyclohexadiene-1-ol + Hydrochloric acid (R05369, EC 3.8.1.5). Catalysed by haloalkane dehalogenase: P40_01785, P40_10855.
2,4,5-Trichloro-2,5-cyclohexadiene-1-ol <=> 2,5-Dichloro-2,5-cyclohexadiene-1,4-diol. 2,4,5-Trichloro-2,5-cyclohexadiene-1-ol + H2O <=> 2,5-Dichloro-2,5-cyclohexadiene-1,4-diol + Hydrochloric acid (R05370, EC 3.8.1.5). Catalysed by haloalkane dehalogenase: P40_01785, P40_10855.
Phenylacetaldehyde <=> Phenylacetic acid. Phenylacetaldehyde + NAD+ + H2O <=> Phenylacetic acid + NADH + H+ (R02536, EC 1.2.1.39). Catalysed by phenylacetaldehyde dehydrogenase: P40_02465, P40_21335.
Benzoylacetyl-CoA <=> Benzoyl-CoA. Benzoylacetyl-CoA + CoA <=> Benzoyl-CoA + Acetyl-CoA (R05506, EC 2.3.1.16). Catalysed by acetyl-CoA acyltransferase: P40_00615, P40_06460, fadA.
Phenylpropanoate <=> cis-3-(Carboxy-ethyl)-3,5-cyclo-hexadiene-1,2-diol. Phenylpropanoate + Oxygen + NADH + H+ <=> cis-3-(Carboxy-ethyl)-3,5-cyclo-hexadiene-1,2-diol + NAD+ (R06782, EC 1.14.12.19). Catalysed by 3-phenylpropionate/trans-cinnamate dioxygenase ferredoxin reductase component: P40_09940.
cis-2-Chloro-4-carboxymethylenebut-2-en-1,4-olide <=> 2-Chloromaleylacetate. cis-2-Chloro-4-carboxymethylenebut-2-en-1,4-olide + H2O <=> 2-Chloromaleylacetate (R05511, EC 3.1.1.45). Catalysed by carboxymethylenebutenolidase: P40_01920, P40_15660.
trans-4-Carboxymethylenebut-2-en-4-olide <=> 2-Maleylacetate. trans-4-Carboxymethylenebut-2-en-4-olide + H2O <=> 2-Maleylacetate (R06838, EC 3.1.1.45). Catalysed by carboxymethylenebutenolidase: P40_01920, P40_15660.
Cyanuric acid <=> 1-Carboxybiuret. Cyanuric acid + H2O <=> 1-Carboxybiuret (R12332, EC 3.5.2.15). Catalysed by cyanuric acid amidohydrolase: P40_03495.
Urea-1-carboxylate <=> CO2. Urea-1-carboxylate + H2O <=> 2 CO2 + 2 Ammonia (R00005, EC 3.5.1.54). Catalysed by allophanate hydrolase: P40_03485.
Biuret <=> Urea-1-carboxylate. Biuret + H2O <=> Urea-1-carboxylate + Ammonia (R05563, EC 3.5.1.84). Catalysed by biuret amidohydrolase: P40_03520, P40_03530.
N-Cyclohexylformamide <=> Cyclohexyl isocyanide. N-Cyclohexylformamide <=> Cyclohexyl isocyanide + H2O (R05771, EC 4.2.1.103). Catalysed by cyclohexyl-isocyanide hydratase: P40_06200.
(4S,7R)-4-Isopropenyl-7-methyl-2-oxo-oxepanone <=> (3S)-6-Hydroxy-3-isopropenyl-heptanoate. (4S,7R)-4-Isopropenyl-7-methyl-2-oxo-oxepanone + H2O <=> (3S)-6-Hydroxy-3-isopropenyl-heptanoate (R06392, EC 3.1.1.83). Catalysed by epsilon-lactone hydrolase: P40_04315, P40_04330, P40_09905.
2,5-Dichloro-carboxymethylenebut-2-en-4-olide <=> 2,5-Dichloro-4-oxohex-2-enedioate. 2,5-Dichloro-carboxymethylenebut-2-en-4-olide + H2O <=> 2,5-Dichloro-4-oxohex-2-enedioate (R06835, EC 3.1.1.45). Catalysed by carboxymethylenebutenolidase: P40_01920, P40_15660.
1-Hydroxymethylnaphthalene <=> 1-Naphthaldehyde. 1-Hydroxymethylnaphthalene + NAD+ <=> 1-Naphthaldehyde + NADH + H+ (R06917, EC 1.1.1.1). Catalysed by S-(hydroxymethyl)glutathione dehydrogenase / alcohol dehydrogenase: P40_01235; alcohol dehydrogenase, propanol-preferring: P40_07750, P40_12040.
(2-Naphthyl)methanol <=> 2-Naphthaldehyde. (2-Naphthyl)methanol + NAD+ <=> 2-Naphthaldehyde + NADH + H+ (R06927, EC 1.1.1.1). Catalysed by S-(hydroxymethyl)glutathione dehydrogenase / alcohol dehydrogenase: P40_01235; alcohol dehydrogenase, propanol-preferring: P40_07750, P40_12040.
2-Phenylacetamide <=> Phenylacetic acid. 2-Phenylacetamide + H2O <=> Phenylacetic acid + Ammonia (R02540, EC 3.5.1.4). Catalysed by amidase: P40_00260, P40_01895, P40_10460, P40_18930, P40_19720.
Phenylacetonitrile <=> Phenylacetic acid. Phenylacetonitrile + 2 H2O <=> Phenylacetic acid + Ammonia (R07855, EC 3.5.5.1). Catalysed by nitrilase: P40_07670.
beta-1,2,3,4,5,6-Hexachlorocyclohexane <=> beta-2,3,4,5,6-Pentachlorocyclohexanol. beta-1,2,3,4,5,6-Hexachlorocyclohexane + H2O <=> beta-2,3,4,5,6-Pentachlorocyclohexanol + Hydrochloric acid (R07669, EC 3.8.1.5). Catalysed by haloalkane dehalogenase: P40_01785, P40_10855.
beta-2,3,4,5,6-Pentachlorocyclohexanol <=> beta-2,3,5,6-Tetrachloro-1,4-cyclohexanediol. beta-2,3,4,5,6-Pentachlorocyclohexanol + H2O <=> beta-2,3,5,6-Tetrachloro-1,4-cyclohexanediol + Hydrochloric acid (R07670, EC 3.8.1.5). Catalysed by haloalkane dehalogenase: P40_01785, P40_10855.
Thiobenzamide <=> Thiobenzamide S-oxide. Thiobenzamide + Oxygen + NADPH + H+ <=> Thiobenzamide S-oxide + NADP+ + H2O (R07836, EC 1.14.13.-). Catalysed by monooxygenase: P40_09820, P40_19555.
Thiobenzamide S-oxide <=> Thiobenzamide S,S-dioxide. Thiobenzamide S-oxide + NADPH + H+ + Oxygen <=> Thiobenzamide S,S-dioxide + NADP+ + H2O (R07837, EC 1.14.13.-). Catalysed by monooxygenase: P40_09820, P40_19555.
Benzonitrile <=> Benzoate. Benzonitrile + 2 H2O <=> Benzoate + Ammonia (R05591, EC 3.5.5.1). Catalysed by nitrilase: P40_07670.
Benzamide <=> Benzoate. Benzamide + H2O <=> Benzoate + Ammonia (R05590, EC 3.5.1.4). Catalysed by amidase: P40_00260, P40_01895, P40_10460, P40_18930, P40_19720.
Links (R)-(+)-Citronellal and Citronellate. (R)-(+)-Citronellal + NAD+ + H2O <=> Citronellate + NADH + H+ (R08087, EC 1.2.1.-). Catalysed by citronellol/citronellal dehydrogenase: P40_08560; citronellol/citronellal dehydrogenase: P40_17990.
Citronellate <=> Citronellyl-CoA. Citronellate + CoA + ATP <=> Citronellyl-CoA + AMP + Diphosphate (R08088, EC 6.2.1.-). Catalysed by citronellyl-CoA synthetase: P40_08535.
Citronellyl-CoA <=> Geranoyl-CoA. Citronellyl-CoA + Acceptor <=> Geranoyl-CoA + Reduced acceptor (R08089, EC 1.3.99.-). Catalysed by citronellyl-CoA dehydrogenase: P40_08550.
Links (S)-(-)-Citronellal and Citronellate. (S)-(-)-Citronellal + NAD+ + H2O <=> Citronellate + NADH + H+ (R08096, EC 1.2.1.-). Catalysed by citronellol/citronellal dehydrogenase: P40_08560; citronellol/citronellal dehydrogenase: P40_17990.
5-Fluoromuconolactone <=> 2-Maleylacetate. 5-Fluoromuconolactone + H2O <=> 2-Maleylacetate + Hydrofluoric acid (R08120, EC 3.1.1.45). Catalysed by carboxymethylenebutenolidase: P40_01920, P40_15660.
4-Fluoromuconolactone <=> 2-Maleylacetate. 4-Fluoromuconolactone + H2O <=> 2-Maleylacetate + Hydrofluoric acid (R08121, EC 3.1.1.45). Catalysed by carboxymethylenebutenolidase: P40_01920, P40_15660.
2,3,5-Trichlorodienelactone <=> 2,3,5-Trichloromaleylacetate. 2,3,5-Trichlorodienelactone + H2O <=> 2,3,5-Trichloromaleylacetate (R09136, EC 3.1.1.45). Catalysed by carboxymethylenebutenolidase: P40_01920, P40_15660.
3-Chloro-2-methyldienelactone <=> 3-Chloro-2-methylmaleylacetate. 3-Chloro-2-methyldienelactone + H2O <=> 3-Chloro-2-methylmaleylacetate (R09220, EC 3.1.1.45). Catalysed by carboxymethylenebutenolidase: P40_01920, P40_15660.
2-Chloro-5-methyl-cis-dienelactone <=> 2-Chloro-5-methylmaleylacetate. 2-Chloro-5-methyl-cis-dienelactone + H2O <=> 2-Chloro-5-methylmaleylacetate (R09222, EC 3.1.1.45). Catalysed by carboxymethylenebutenolidase: P40_01920, P40_15660.
Links beta-Citronellol and (R)-(+)-Citronellal. beta-Citronellol + NAD+ <=> (R)-(+)-Citronellal + NADH + H+ (R10125, EC 1.1.1.-). Catalysed by citronellol/citronellal dehydrogenase: P40_08560; citronellol/citronellal dehydrogenase: P40_17990.
Links (-)-Citronellol and (S)-(-)-Citronellal. (-)-Citronellol + NAD+ <=> (S)-(-)-Citronellal + NADH + H+ (R10126, EC 1.1.1.-). Catalysed by citronellol/citronellal dehydrogenase: P40_08560; citronellol/citronellal dehydrogenase: P40_17990.
3,24-Dioxocholest-4-en-26-oyl-CoA <=> 3-Oxochol-4-en-24-oyl-CoA. 3,24-Dioxocholest-4-en-26-oyl-CoA + CoA <=> 3-Oxochol-4-en-24-oyl-CoA + Propanoyl-CoA (R13467, EC 2.3.1.16). Catalysed by acetyl-CoA acyltransferase: P40_00615, P40_06460, fadA.
3,22-Dioxochol-4-en-24-oyl-CoA <=> 3-Oxopregnene-20-carboxyl-CoA. 3,22-Dioxochol-4-en-24-oyl-CoA + CoA <=> 3-Oxopregnene-20-carboxyl-CoA + Acetyl-CoA (R13471, EC 2.3.1.16). Catalysed by acetyl-CoA acyltransferase: P40_00615, P40_06460, fadA.
3-[(3aS,4S,5R,7aS)-5-Hydroxy-7a-methyl-1-oxooctahydro-1H-inden-4-yl]-3-oxopropanoyl-CoA <=> (3aS,4S,5R,7aS)-5-Hydroxy-7a-methyl-1-oxooctahydro-1H-indene-4-carboxyl-CoA + Acetyl-CoA. 3-[(3aS,4S,5R,7aS)-5-Hydroxy-7a-methyl-1-oxooctahydro-1H-inden-4-yl]-3-oxopropanoyl-CoA + CoA <=> (3aS,4S,5R,7aS)-5-Hydroxy-7a-methyl-1-oxooctahydro-1H-indene-4-carboxyl-CoA + Acetyl-CoA (R13479, EC 2.3.1.16). Catalysed by acetyl-CoA acyltransferase: P40_00615, P40_06460, fadA.
9-Carboxy-6-methyl-3,7-dioxononanoyl-CoA <=> 7-Carboxy-4-methyl-5-oxoheptanoyl-CoA. 9-Carboxy-6-methyl-3,7-dioxononanoyl-CoA + CoA <=> 7-Carboxy-4-methyl-5-oxoheptanoyl-CoA + Acetyl-CoA (R13483, EC 2.3.1.16). Catalysed by acetyl-CoA acyltransferase: P40_00615, P40_06460, fadA.
Guanidine <=> Carboxyguanidine. ATP + Guanidine + HCO3- <=> ADP + Orthophosphate + Carboxyguanidine (R13626, EC 6.3.4.26). Catalysed by urea/guanidine carboxylase: P40_03480, P40_05525.
Carboxyguanidine <=> Urea-1-carboxylate. Carboxyguanidine + H2O <=> Urea-1-carboxylate + Ammonia (R13628, EC 3.5.1.140). Catalysed by carboxyguanidine deiminase: P40_05535; carboxyguanidine deiminase: P40_05530.
Triuret <=> 1-Carboxybiuret. Triuret + H2O <=> 1-Carboxybiuret + Ammonia (R13636, EC 3.5.2.-). Catalysed by triuret hydrolase: P40_03530.

Other genes on the map:
P40_11170: carnitine dehydratase [K01796; EC 5.1.99.4]
P40_20515: carnitine dehydratase [K01796; EC 5.1.99.4]
P40_09925: ferredoxin, 2Fe-2S [K04755]

Modules complete in this genome:
Ectoine biosynthesis, aspartate => ectoine (M00033)
Pentose phosphate pathway, non-oxidative phase, fructose-6P => ribose-5P (M00007)
Homoprotocatechuate degradation, homoprotocatechuate => 2-oxohept-3-enedioate (M00533)
Dissimilatory nitrate reduction, nitrate => ammonia (M00530)
CAM (Crassulacean acid metabolism), dark (M00168)
Methylcitrate cycle (M00982)

Related pathways:
Glycolysis / Gluconeogenesis; Citrate cycle (TCA cycle); Pentose phosphate pathway; Fructose and mannose metabolism; Ascorbate and aldarate metabolism; Purine metabolism; Glycine, serine and threonine metabolism; Lysine biosynthesis; Lysine degradation; Tyrosine metabolism; Phenylalanine metabolism; Chlorocyclohexane and chlorobenzene degradation; Benzoate degradation; Fluorobenzoate degradation; Inositol phosphate metabolism; Pyruvate metabolism; Dioxin degradation; Xylene degradation; Toluene degradation; Chloroalkane and chloroalkene degradation; Naphthalene degradation; Aminobenzoate degradation; Glyoxylate and dicarboxylate metabolism; Styrene degradation; Methane metabolism; Carbon fixation by Calvin cycle; Other carbon fixation pathways; Vitamin B6 metabolism; Nicotinate and nicotinamide metabolism; Atrazine degradation; Limonene degradation; Pinene, camphor and geraniol degradation; Nitrogen metabolism; Sulfur metabolism; Caprolactam degradation; Steroid degradation
